# Metabolic pathways - Methanococcus maripaludis C6 (part 2 of 4)
KEGG pathway mmx01100
Organism: Methanococcus maripaludis C6 (Prokaryotes > Archaea > Methanobacteriota > Methanococcus)
Derived from the reference map by orthology, which does not show that the pathway is active here.

F420 biosynthesis, archaea (module M00378, complete in this genome)
2. 5-Amino-5-(4-hydroxybenzyl)-6-(D-ribitylimino)-5,6-dihydrouracil <=> 7,8-Didemethyl-8-hydroxy-5-deazariboflavin. 5-Amino-5-(4-hydroxybenzyl)-6-(D-ribitylimino)-5,6-dihydrouracil + S-Adenosyl-L-methionine <=> 7,8-Didemethyl-8-hydroxy-5-deazariboflavin + Ammonia + L-Methionine + 5'-Deoxyadenosine (R12162, EC 4.3.1.32). Catalysed by 7,8-didemethyl-8-hydroxy-5-deazariboflavin synthase: MmarC6_1779.
3. New starting compound: (2S)-2-Phospholactate <=> (2S)-Lactyl-2-diphospho-5'-guanosine. (2S)-2-Phospholactate + GTP <=> (2S)-Lactyl-2-diphospho-5'-guanosine + Diphosphate (R09397, EC 2.7.7.68). Catalysed by 2-phospho-L-lactate/phosphoenolpyruvate guanylyltransferase: MmarC6_0835.
4. (2S)-Lactyl-2-diphospho-5'-guanosine + 7,8-Didemethyl-8-hydroxy-5-deazariboflavin <=> Coenzyme F420-0. 7,8-Didemethyl-8-hydroxy-5-deazariboflavin + (2S)-Lactyl-2-diphospho-5'-guanosine <=> Coenzyme F420-0 + GMP (R09398, EC 2.7.8.28). Catalysed by LPPG:FO 2-phospho-L-lactate transferase: MmarC6_0506.
5. Coenzyme F420-0 <=> Coenzyme F420-1. Coenzyme F420-0 + GTP + L-Glutamate <=> Coenzyme F420-1 + GDP + Orthophosphate (R09399, EC 6.3.2.31). Catalysed by coenzyme F420-0:L-glutamate ligase / coenzyme F420-1:gamma-L-glutamate ligase: MmarC6_1718.
6. Coenzyme F420-1 <=> Coenzyme F420. Coenzyme F420-1 + GTP + L-Glutamate <=> Coenzyme F420 + GDP + Orthophosphate (R09400, EC 6.3.2.34). Catalysed by coenzyme F420-0:L-glutamate ligase / coenzyme F420-1:gamma-L-glutamate ligase: MmarC6_1718.

Ornithine biosynthesis, glutamate => ornithine (module M00028, complete in this genome)
1. L-Glutamate <=> N-Acetyl-L-glutamate. Acetyl-CoA + L-Glutamate <=> CoA + N-Acetyl-L-glutamate (R00259, EC 2.3.1.1). Catalysed by glutamate N-acetyltransferase / amino-acid N-acetyltransferase: MmarC6_1758.
2. N-Acetyl-L-glutamate <=> N-Acetyl-L-glutamate 5-phosphate. ATP + N-Acetyl-L-glutamate <=> ADP + N-Acetyl-L-glutamate 5-phosphate (R02649, EC 2.7.2.8). Catalysed by acetylglutamate kinase: MmarC6_0887.
3. N-Acetyl-L-glutamate 5-phosphate <=> N-Acetyl-L-glutamate 5-semialdehyde. N-Acetyl-L-glutamate 5-semialdehyde + Orthophosphate + NADP+ <=> N-Acetyl-L-glutamate 5-phosphate + NADPH + H+ (R03443, EC 1.2.1.38). Catalysed by N-acetyl-gamma-glutamyl-phosphate reductase: MmarC6_0836.
4. N-Acetyl-L-glutamate 5-semialdehyde <=> N-Acetylornithine. N-Acetylornithine + 2-Oxoglutarate <=> N-Acetyl-L-glutamate 5-semialdehyde + L-Glutamate (R02283, EC 2.6.1.11). Catalysed by acetylornithine/N-succinyldiaminopimelate aminotransferase: MmarC6_1566.
5. N-Acetylornithine <=> L-Ornithine. N-Acetylornithine + L-Glutamate <=> L-Ornithine + N-Acetyl-L-glutamate (R02282, EC 2.3.1.35). Catalysed by glutamate N-acetyltransferase / amino-acid N-acetyltransferase: MmarC6_1758.

Pyrimidine ribonucleotide biosynthesis, UMP => UDP/UTP,CDP/CTP (module M00052, complete in this genome)
1. UMP <=> UDP. ATP + UMP <=> ADP + UDP (R00158, EC 2.7.4.22). Catalysed by uridylate kinase: MmarC6_0525.
2. UDP <=> UTP. ATP + UDP <=> ADP + UTP (R00156, EC 2.7.4.6). Catalysed by nucleoside-diphosphate kinase: MmarC6_0670.
3. UTP <=> CTP. ATP + UTP + Ammonia <=> ADP + Orthophosphate + CTP (R00571, EC 6.3.4.2). Catalysed by CTP synthase: MmarC6_1762. Alternatively: ATP + UTP + L-Glutamine + H2O <=> ADP + Orthophosphate + CTP + L-Glutamate (R00573, EC 6.3.4.2). Catalysed by CTP synthase: MmarC6_1762.
4. CTP <=> CDP. ATP + CDP <=> ADP + CTP (R00570, EC 2.7.4.6). Catalysed by nucleoside-diphosphate kinase: MmarC6_0670.

Pentose phosphate pathway, non-oxidative phase, fructose-6P => ribose-5P (module M00007, complete in this genome)
1. D-Fructose 6-phosphate + D-Glyceraldehyde 3-phosphate <=> D-Erythrose 4-phosphate + D-Xylulose 5-phosphate (R01067, EC 2.2.1.1). Catalysed by transketolase: MmarC6_1552, MmarC6_1554.
2. D-Erythrose 4-phosphate + D-Fructose 6-phosphate <=> Sedoheptulose 7-phosphate + D-Glyceraldehyde 3-phosphate. Sedoheptulose 7-phosphate + D-Glyceraldehyde 3-phosphate <=> D-Erythrose 4-phosphate + D-Fructose 6-phosphate (R08575, EC 2.2.1.2). Catalysed by transaldolase: MmarC6_1366.
3. Sedoheptulose 7-phosphate + D-Glyceraldehyde 3-phosphate <=> D-Ribose 5-phosphate + D-Xylulose 5-phosphate (R01641, EC 2.2.1.1). Catalysed by transketolase: MmarC6_1552, MmarC6_1554.
4. D-Xylulose 5-phosphate <=> D-Ribulose 5-phosphate. D-Ribulose 5-phosphate <=> D-Xylulose 5-phosphate (R01529, EC 5.1.3.1). Catalysed by ribulose-phosphate 3-epimerase: MmarC6_1553.
5. D-Ribulose 5-phosphate <=> D-Ribose 5-phosphate. D-Ribose 5-phosphate <=> D-Ribulose 5-phosphate (R01056, EC 5.3.1.6). Catalysed by ribose 5-phosphate isomerase A: MmarC6_1484.

Biotin biosynthesis, pimeloyl-ACP/CoA => biotin (module M00123, complete in this genome)
1. Pimeloyl-[acyl-carrier protein] <=> 8-Amino-7-oxononanoate. Pimeloyl-[acyl-carrier protein] + L-Alanine <=> 8-Amino-7-oxononanoate + Acyl-carrier protein + CO2 (R10124, EC 2.3.1.47). Catalysed by 8-amino-7-oxononanoate synthase: MmarC6_1096.
2. New starting compound: Pimeloyl-CoA <=> 8-Amino-7-oxononanoate. Pimeloyl-CoA + L-Alanine <=> 8-Amino-7-oxononanoate + CoA + CO2 (R03210, EC 2.3.1.47). Catalysed by 8-amino-7-oxononanoate synthase: MmarC6_1096.
3. 8-Amino-7-oxononanoate <=> 7,8-Diaminononanoate. S-Adenosyl-L-methionine + 8-Amino-7-oxononanoate <=> S-Adenosyl-4-methylthio-2-oxobutanoate + 7,8-Diaminononanoate (R03231, EC 2.6.1.62). Catalysed by adenosylmethionine---8-amino-7-oxononanoate aminotransferase: MmarC6_1791.
4. 7,8-Diaminononanoate <=> Dethiobiotin. ATP + 7,8-Diaminononanoate + CO2 <=> ADP + Orthophosphate + Dethiobiotin (R03182, EC 6.3.3.3). Catalysed by dethiobiotin synthetase: MmarC6_1097.
5. Dethiobiotin <=> Biotin. Dethiobiotin + Sulfur donor + 2 S-Adenosyl-L-methionine + 2 e- + 2 H+ <=> Biotin + 2 L-Methionine + 2 5'-Deoxyadenosine (R01078, EC 2.8.1.6). Catalysed by biotin synthase: MmarC6_1435.

Thiamine biosynthesis, archaea, AIR (+ NAD+) => TMP/TPP (module M00896, complete in this genome)
1. Glycine + NAD+ <=> ADP-5-ethyl-4-methylthiazole-2-carboxylate. NAD+ + Glycine + Hydrogen sulfide <=> Nicotinamide + ADP-5-ethyl-4-methylthiazole-2-carboxylate + 3 H2O (R12026, EC 2.4.2.59). Catalysed by sulfide-dependent adenosine diphosphate thiazole synthase: MmarC6_1321.
2. ADP-5-ethyl-4-methylthiazole-2-carboxylate <=> 2-(2-Carboxy-4-methylthiazol-5-yl)ethyl phosphate. Reaction R10711. No gene is listed for this step.
3. New starting compound: Aminoimidazole ribotide <=> 4-Amino-2-methyl-5-(phosphooxymethyl)pyrimidine. Aminoimidazole ribotide + S-Adenosyl-L-methionine <=> 4-Amino-2-methyl-5-(phosphooxymethyl)pyrimidine + 5'-Deoxyadenosine + L-Methionine + Formate + CO (R03472, EC 4.1.99.17). Catalysed by phosphomethylpyrimidine synthase: MmarC6_0765.
4. 4-Amino-2-methyl-5-(phosphooxymethyl)pyrimidine <=> 4-Amino-5-hydroxymethyl-2-methylpyrimidine diphosphate. ATP + 4-Amino-2-methyl-5-(phosphooxymethyl)pyrimidine <=> ADP + 4-Amino-5-hydroxymethyl-2-methylpyrimidine diphosphate (R04509, EC 2.7.4.7). Catalysed by hydroxymethylpyrimidine kinase / phosphomethylpyrimidine kinase / thiamine-phosphate diphosphorylase: MmarC6_1032.
5. 4-Amino-5-hydroxymethyl-2-methylpyrimidine diphosphate + 2-(2-Carboxy-4-methylthiazol-5-yl)ethyl phosphate <=> Thiamin monophosphate. 4-Amino-5-hydroxymethyl-2-methylpyrimidine diphosphate + 2-(2-Carboxy-4-methylthiazol-5-yl)ethyl phosphate <=> Thiamin monophosphate + Diphosphate + CO2 (R10712, EC 2.5.1.3). Catalysed by thiamine-phosphate pyrophosphorylase: MmarC6_1529; hydroxymethylpyrimidine kinase / phosphomethylpyrimidine kinase / thiamine-phosphate diphosphorylase: MmarC6_1032.
6. Thiamin monophosphate <=> Thiamin diphosphate. ATP + Thiamin monophosphate <=> ADP + Thiamin diphosphate (R00617, EC 2.7.4.16). Catalysed by thiamine-monophosphate kinase: MmarC6_1543.

Coenzyme M biosynthesis (module M00358, complete in this genome)
1. Phosphoenolpyruvate <=> (2R)-O-Phospho-3-sulfolactate. (2R)-O-Phospho-3-sulfolactate <=> Sulfite + Phosphoenolpyruvate (R07476, EC 4.4.1.19). Catalysed by phosphosulfolactate synthase: MmarC6_0679.
2. (2R)-O-Phospho-3-sulfolactate <=> (2R)-3-Sulfolactate. (2R)-O-Phospho-3-sulfolactate + H2O <=> (2R)-3-Sulfolactate + Orthophosphate (R05789, EC 3.1.3.71). Catalysed by 2-phosphosulfolactate phosphatase: MmarC6_0789.
3. (2R)-3-Sulfolactate <=> 3-Sulfopyruvate. (2R)-3-Sulfolactate + NAD+ <=> 3-Sulfopyruvate + NADH + H+ (R07136, EC 1.1.1.337, 1.1.1.37). Catalysed by malate dehydrogenase: MmarC6_0244; L-2-hydroxycarboxylate dehydrogenase (NAD+): MmarC6_1534.
4. 3-Sulfopyruvate <=> Sulfoacetaldehyde. 3-Sulfopyruvate <=> Sulfoacetaldehyde + CO2 (R05774, EC 4.1.1.79). Catalysed by sulfopyruvate decarboxylase subunit alpha: MmarC6_0499; sulfopyruvate decarboxylase subunit beta: MmarC6_0982.
5. Sulfoacetaldehyde <=> Coenzyme M. Reaction R09153. No gene is listed for this step.

Adenine ribonucleotide biosynthesis, IMP => ADP,ATP (module M00049, complete in this genome)
1. IMP <=> N6-(1,2-Dicarboxyethyl)-AMP. GTP + IMP + L-Aspartate <=> GDP + Orthophosphate + N6-(1,2-Dicarboxyethyl)-AMP (R01135, EC 6.3.4.4). Catalysed by adenylosuccinate synthase: MmarC6_1241.
2. N6-(1,2-Dicarboxyethyl)-AMP <=> AMP. N6-(1,2-Dicarboxyethyl)-AMP <=> Fumarate + AMP (R01083, EC 4.3.2.2). Catalysed by adenylosuccinate lyase: MmarC6_1684.
3. AMP <=> ADP. ATP + AMP <=> 2 ADP (R00127, EC 2.7.4.3). Catalysed by adenylate kinase: MmarC6_1628; adenylate kinase: MmarC6_1136.
4. ADP <=> ATP. ATP + NDP <=> ADP + Nucleoside triphosphate (R00331, EC 2.7.4.6). Catalysed by nucleoside-diphosphate kinase: MmarC6_0670.

Polyamine biosynthesis, arginine => agmatine => putrescine => spermidine (module M00133, complete in this genome)
1. L-Arginine <=> Agmatine. L-Arginine <=> Agmatine + CO2 (R00566, EC 4.1.1.19). Catalysed by arginine decarboxylase: MmarC6_1088.
2. Agmatine <=> Putrescine. Agmatine + H2O <=> Putrescine + Urea (R01157, EC 3.5.3.11). Catalysed by agmatinase: MmarC6_1085.
3. New starting compound: S-Adenosyl-L-methionine <=> S-Adenosylmethioninamine. S-Adenosyl-L-methionine + H+ <=> S-Adenosylmethioninamine + CO2 (R00178, EC 4.1.1.50). Catalysed by S-adenosylmethionine decarboxylase: MmarC6_1087.
4. S-Adenosylmethioninamine + Putrescine <=> Spermidine. S-Adenosylmethioninamine + Putrescine <=> 5'-Methylthioadenosine + Spermidine (R01920, EC 2.5.1.16). Catalysed by spermidine synthase: MmarC6_1086.

Isoleucine biosynthesis, pyruvate => 2-oxobutanoate (module M00535, complete in this genome)
1. Pyruvate <=> (R)-2-Methylmalate. Acetyl-CoA + Pyruvate + H2O <=> (R)-2-Methylmalate + CoA (R07399, EC 2.3.3.21). Catalysed by (R)-citramalate synthase: MmarC6_1641.
2. (R)-2-Methylmalate <=> 2-Methylmaleate. (R)-2-Methylmalate <=> 2-Methylmaleate + H2O (R03896, EC 4.2.1.35). Catalysed by 3-isopropylmalate/(R)-2-methylmalate dehydratase large subunit: MmarC6_1520; 3-isopropylmalate/(R)-2-methylmalate dehydratase small subunit: MmarC6_0816.
3. 2-Methylmaleate <=> D-erythro-3-Methylmalate. 2-Methylmaleate + H2O <=> D-erythro-3-Methylmalate (R03898, EC 4.2.1.35). Catalysed by 3-isopropylmalate/(R)-2-methylmalate dehydratase large subunit: MmarC6_1520; 3-isopropylmalate/(R)-2-methylmalate dehydratase small subunit: MmarC6_0816.
4. D-erythro-3-Methylmalate <=> 2-Oxobutanoate. 2-Oxobutanoate + CO2 + NADH + H+ <=> D-erythro-3-Methylmalate + NAD+ (R00994, EC 1.1.1.85). Catalysed by 3-isopropylmalate dehydrogenase: MmarC6_0353.

Leucine biosynthesis, 2-oxoisovalerate => 2-oxoisocaproate (module M00432, complete in this genome)
1. 3-Methyl-2-oxobutanoic acid + Acetyl-CoA <=> alpha-Isopropylmalate. alpha-Isopropylmalate + CoA <=> Acetyl-CoA + 3-Methyl-2-oxobutanoic acid + H2O (R01213, EC 2.3.3.13). Catalysed by 2-isopropylmalate synthase: MmarC6_1596.
2. alpha-Isopropylmalate => (2R,3S)-3-Isopropylmalate. alpha-Isopropylmalate <=> 2-Isopropylmaleate + H2O (R03968, EC 4.2.1.33). Catalysed by 3-isopropylmalate/(R)-2-methylmalate dehydratase large subunit: MmarC6_1520; 3-isopropylmalate/(R)-2-methylmalate dehydratase small subunit: MmarC6_0816. Then: (2R,3S)-3-Isopropylmalate <=> 2-Isopropylmaleate + H2O (R04001, EC 4.2.1.33). Catalysed by 3-isopropylmalate/(R)-2-methylmalate dehydratase large subunit: MmarC6_1520; 3-isopropylmalate/(R)-2-methylmalate dehydratase small subunit: MmarC6_0816.
3. (2R,3S)-3-Isopropylmalate <=> 4-Methyl-2-oxopentanoate. (2R,3S)-3-Isopropylmalate + NAD+ <=> (2S)-2-Isopropyl-3-oxosuccinate + NADH + H+ (R04426, EC 1.1.1.85). Catalysed by 3-isopropylmalate dehydrogenase: MmarC6_0353. Then: 4-Methyl-2-oxopentanoate + CO2 <=> (2S)-2-Isopropyl-3-oxosuccinate (R01652). Non-enzymatic.

dTDP-L-Rha biosynthesis, Glc-1P => dTDP-L-Rha (module M00793, complete in this genome)
1. D-Glucose 1-phosphate <=> dTDP-glucose. dTTP + D-Glucose 1-phosphate <=> Diphosphate + dTDP-glucose (R02328, EC 2.7.7.24). Catalysed by glucose-1-phosphate thymidylyltransferase: MmarC6_0591; UDP-N-acetylglucosamine diphosphorylase / glucose-1-phosphate thymidylyltransferase / UDP-N-acetylgalactosamine diphosphorylase / glucosamine-1-phosphate N-acetyltransferase / galactosamine-1-phosphate N-acetyltransferase: MmarC6_1583.
2. dTDP-glucose <=> dTDP-4-oxo-6-deoxy-D-glucose. dTDP-glucose <=> dTDP-4-oxo-6-deoxy-D-glucose + H2O (R06513, EC 4.2.1.46). Catalysed by dTDP-glucose 4,6-dehydratase: MmarC6_0590.
3. dTDP-4-oxo-6-deoxy-D-glucose <=> dTDP-4-dehydro-beta-L-rhamnose (R06514, EC 5.1.3.13). Catalysed by dTDP-4-dehydrorhamnose 3,5-epimerase: MmarC6_0592.
4. dTDP-4-dehydro-beta-L-rhamnose <=> dTDP-L-rhamnose. dTDP-L-rhamnose + NADP+ <=> dTDP-4-dehydro-beta-L-rhamnose + NADPH + H+ (R02777, EC 1.1.1.133). Catalysed by dTDP-4-dehydrorhamnose reductase: MmarC6_0589.

UDP-GlcNAc biosynthesis, prokaryotes, Fru-6P => UDP-GlcNAc (module M00909, complete in this genome)
1. D-Fructose 6-phosphate <=> D-Glucosamine 6-phosphate. L-Glutamine + D-Fructose 6-phosphate <=> L-Glutamate + D-Glucosamine 6-phosphate (R00768, EC 2.6.1.16). Catalysed by glutamine---fructose-6-phosphate transaminase (isomerizing): MmarC6_0992.
2. D-Glucosamine 6-phosphate <=> alpha-D-Glucosamine 1-phosphate. alpha-D-Glucosamine 1-phosphate <=> D-Glucosamine 6-phosphate (R02060, EC 5.4.2.10). Catalysed by phosphoglucosamine mutase: MmarC6_1582.
3. alpha-D-Glucosamine 1-phosphate <=> N-Acetyl-alpha-D-glucosamine 1-phosphate. Acetyl-CoA + alpha-D-Glucosamine 1-phosphate <=> CoA + N-Acetyl-alpha-D-glucosamine 1-phosphate (R05332, EC 2.3.1.157). Catalysed by UDP-N-acetylglucosamine diphosphorylase / glucose-1-phosphate thymidylyltransferase / UDP-N-acetylgalactosamine diphosphorylase / glucosamine-1-phosphate N-acetyltransferase / galactosamine-1-phosphate N-acetyltransferase: MmarC6_1583.
4. N-Acetyl-alpha-D-glucosamine 1-phosphate <=> UDP-N-acetyl-alpha-D-glucosamine. UTP + N-Acetyl-alpha-D-glucosamine 1-phosphate <=> Diphosphate + UDP-N-acetyl-alpha-D-glucosamine (R00416, EC 2.7.7.23). Catalysed by UDP-N-acetylglucosamine diphosphorylase / glucose-1-phosphate thymidylyltransferase / UDP-N-acetylgalactosamine diphosphorylase / glucosamine-1-phosphate N-acetyltransferase / galactosamine-1-phosphate N-acetyltransferase: MmarC6_1583.

Thiamine salvage pathway, HMP/HET => TMP (module M00899, complete in this genome)
1. 5-(2-Hydroxyethyl)-4-methylthiazole <=> 4-Methyl-5-(2-phosphooxyethyl)thiazole. ATP + 5-(2-Hydroxyethyl)-4-methylthiazole <=> ADP + 4-Methyl-5-(2-phosphooxyethyl)thiazole (R04448, EC 2.7.1.50). Catalysed by hydroxyethylthiazole kinase: MmarC6_1530.
2. New starting compound: 4-Amino-5-hydroxymethyl-2-methylpyrimidine <=> 4-Amino-2-methyl-5-(phosphooxymethyl)pyrimidine. ATP + 4-Amino-5-hydroxymethyl-2-methylpyrimidine <=> ADP + 4-Amino-2-methyl-5-(phosphooxymethyl)pyrimidine (R03471, EC 2.7.1.49). Catalysed by hydroxymethylpyrimidine kinase / phosphomethylpyrimidine kinase / thiamine-phosphate diphosphorylase: MmarC6_1032.
3. 4-Amino-2-methyl-5-(phosphooxymethyl)pyrimidine <=> 4-Amino-5-hydroxymethyl-2-methylpyrimidine diphosphate. Reaction R04509 (MmarC6_1032), as in step 4 of module M00896.
4. 4-Amino-5-hydroxymethyl-2-methylpyrimidine diphosphate + 4-Methyl-5-(2-phosphooxyethyl)thiazole <=> Thiamin monophosphate. 4-Amino-5-hydroxymethyl-2-methylpyrimidine diphosphate + 4-Methyl-5-(2-phosphooxyethyl)thiazole <=> Diphosphate + Thiamin monophosphate (R03223, EC 2.5.1.3). Catalysed by thiamine-phosphate pyrophosphorylase: MmarC6_1529; hydroxymethylpyrimidine kinase / phosphomethylpyrimidine kinase / thiamine-phosphate diphosphorylase: MmarC6_1032.

C10-C20 isoprenoid biosynthesis, bacteria (module M00364, complete in this genome)
1. Dimethylallyl diphosphate + Isopentenyl diphosphate <=> Geranyl diphosphate. Dimethylallyl diphosphate + Isopentenyl diphosphate <=> Diphosphate + Geranyl diphosphate (R01658, EC 2.5.1.1). Catalysed by geranylgeranyl diphosphate synthase, type I: MmarC6_0904.
2. Geranyl diphosphate + Isopentenyl diphosphate <=> trans,trans-Farnesyl diphosphate. Geranyl diphosphate + Isopentenyl diphosphate <=> Diphosphate + trans,trans-Farnesyl diphosphate (R02003, EC 2.5.1.10). Catalysed by geranylgeranyl diphosphate synthase, type I: MmarC6_0904.
3. trans,trans-Farnesyl diphosphate + Isopentenyl diphosphate <=> Geranylgeranyl diphosphate. trans,trans-Farnesyl diphosphate + Isopentenyl diphosphate <=> Diphosphate + Geranylgeranyl diphosphate (R02061, EC 2.5.1.29). Catalysed by geranylgeranyl diphosphate synthase, type I: MmarC6_0904.

Acetyl-CoA pathway, CO2 => acetyl-CoA (module M00422, complete in this genome)
1. CO2 <=> CO. CO + H2O + 2 Oxidized ferredoxin <=> CO2 + 2 Reduced ferredoxin + 2 H+ (R07157, EC 1.2.7.4). Catalysed by anaerobic carbon-monoxide dehydrogenase, CODH/ACS complex subunit alpha: MmarC6_1673; anaerobic carbon-monoxide dehydrogenase, CODH/ACS complex subunit epsilon: MmarC6_1674; anaerobic carbon-monoxide dehydrogenase iron sulfur subunit: MmarC6_1171, MmarC6_1172.
2. CO <=> Acetyl-CoA. Reaction R09096 (MmarC6_1675, MmarC6_1677, MmarC6_1678), as in step 3 of module M00357. Alternatively: Acetyl-CoA + Tetrahydrosarcinapterin <=> CoA + 5-Methyl-H4SPT + CO (R10219). Catalysed by acetyl-CoA decarbonylase/synthase, CODH/ACS complex subunit beta: MmarC6_1675; acetyl-CoA decarbonylase/synthase, CODH/ACS complex subunit delta: MmarC6_1677; acetyl-CoA decarbonylase/synthase, CODH/ACS complex subunit gamma: MmarC6_1678.

Pentose phosphate pathway, archaea, fructose-6P => ribose-5P (module M00580, complete in this genome)
1. D-Fructose 6-phosphate <=> D-arabino-Hex-3-ulose 6-phosphate. D-arabino-Hex-3-ulose 6-phosphate <=> D-Fructose 6-phosphate (R05339, EC 5.3.1.27). Catalysed by 3-hexulose-6-phosphate synthase / 6-phospho-3-hexuloisomerase: MmarC6_1403.
2. D-arabino-Hex-3-ulose 6-phosphate <=> D-Ribulose 5-phosphate. D-Ribulose 5-phosphate + Formaldehyde <=> D-arabino-Hex-3-ulose 6-phosphate (R05338, EC 4.1.2.43). Catalysed by 3-hexulose-6-phosphate synthase / 6-phospho-3-hexuloisomerase: MmarC6_1403.
3. D-Ribulose 5-phosphate <=> D-Ribose 5-phosphate. Reaction R01056 (MmarC6_1484), as in step 5 of module M00007.

Pyruvate oxidation, pyruvate => acetyl-CoA (module M00307, complete in this genome)
1. Pyruvate + Thiamin diphosphate => 2-(alpha-Hydroxyethyl)thiamine diphosphate. Pyruvate + Thiamin diphosphate <=> 2-(alpha-Hydroxyethyl)thiamine diphosphate + CO2 (R00014, EC 2.2.1.6). Catalysed by acetolactate synthase I/II/III large subunit: MmarC6_0239, MmarC6_0810; acetolactate synthase I/III small subunit: MmarC6_0238.
2. 2-(alpha-Hydroxyethyl)thiamine diphosphate + Enzyme N6-(lipoyl)lysine => [Dihydrolipoyllysine-residue acetyltransferase] S-acetyldihydrolipoyllysine + Thiamin diphosphate. Reaction R03270. No gene is listed for this step.
3. [Dihydrolipoyllysine-residue acetyltransferase] S-acetyldihydrolipoyllysine => Acetyl-CoA + Enzyme N6-(dihydrolipoyl)lysine. Reaction R02569. No gene is listed for this step.
  Alternative to steps 1-3: Pyruvate <=> Acetyl-CoA. Pyruvate + CoA + NAD+ <=> Acetyl-CoA + CO2 + NADH + H+ (R00209, EC 1.2.1.104). Catalysed by dihydrolipoyl dehydrogenase: MmarC6_1341. Alternatively: Reaction R01196 (MmarC6_1169, MmarC6_1170, MmarC6_1168, MmarC6_1167, MmarC6_0645, MmarC6_0946, MmarC6_0646, MmarC6_1357), as in step 1 of module M00620.
4. Enzyme N6-(dihydrolipoyl)lysine <=> Enzyme N6-(lipoyl)lysine. Enzyme N6-(dihydrolipoyl)lysine + NAD+ <=> Enzyme N6-(lipoyl)lysine + NADH + H+ (R07618, EC 1.8.1.4). Catalysed by dihydrolipoyl dehydrogenase: MmarC6_1341.

Arginine biosynthesis, ornithine => arginine (module M00844, complete in this genome)
1. Carbamoyl phosphate + L-Ornithine <=> L-Citrulline. Carbamoyl phosphate + L-Ornithine <=> Orthophosphate + L-Citrulline (R01398, EC 2.1.3.3). Catalysed by ornithine carbamoyltransferase: MmarC6_0340.
2. L-Citrulline + L-Aspartate <=> N-(L-Arginino)succinate. ATP + L-Citrulline + L-Aspartate <=> AMP + Diphosphate + N-(L-Arginino)succinate (R01954, EC 6.3.4.5). Catalysed by argininosuccinate synthase: MmarC6_0875.
3. N-(L-Arginino)succinate <=> L-Arginine + Fumarate. N-(L-Arginino)succinate <=> Fumarate + L-Arginine (R01086, EC 4.3.2.1). Catalysed by argininosuccinate lyase: MmarC6_0936.

GDP-Man biosynthesis, Fru-6P => GDP-Man (module M01000, complete in this genome)
1. D-Fructose 6-phosphate <=> D-Mannose 6-phosphate. D-Mannose 6-phosphate <=> D-Fructose 6-phosphate (R00772, EC 5.3.1.8). Catalysed by mannose-1-phosphate guanylyltransferase / mannose-6-phosphate isomerase: MmarC6_1580.
2. D-Mannose 6-phosphate <=> D-Mannose 1-phosphate (R01818, EC 5.4.2.8). Catalysed by phosphomannomutase: MmarC6_1301.
3. D-Mannose 1-phosphate <=> GDP-mannose. GTP + D-Mannose 1-phosphate <=> Diphosphate + GDP-mannose (R00885, EC 2.7.7.13). Catalysed by mannose-1-phosphate guanylyltransferase / mannose-6-phosphate isomerase: MmarC6_1580.

UDP-ManNAcA biosynthesis, UDP-GlcNAc => UDP-ManNAcA (module M01014, complete in this genome)
1. UDP-N-acetyl-alpha-D-glucosamine <=> UDP-N-acetyl-D-mannosamine (R00420, EC 5.1.3.14). Catalysed by UDP-N-acetylglucosamine 2-epimerase (non-hydrolysing): MmarC6_0179.
2. UDP-N-acetyl-D-mannosamine <=> UDP-N-acetyl-D-mannosaminouronate. UDP-N-acetyl-D-mannosamine + 2 NAD+ + H2O <=> UDP-N-acetyl-D-mannosaminouronate + 2 NADH + 2 H+ (R03317, EC 1.1.1.336). Catalysed by UDP-N-acetyl-D-mannosaminuronic acid dehydrogenase: MmarC6_0178.

De novo purine biosynthesis, PRPP + glutamine => IMP (module M00048, partly present)
1. 5-Phospho-alpha-D-ribose 1-diphosphate + L-Glutamine <=> 5-Phosphoribosylamine. 5-Phosphoribosylamine + Diphosphate + L-Glutamate <=> L-Glutamine + 5-Phospho-alpha-D-ribose 1-diphosphate + H2O (R01072, EC 2.4.2.14). Catalysed by amidophosphoribosyltransferase: MmarC6_1523.
2. 5-Phosphoribosylamine <=> 5'-Phosphoribosylglycinamide. ATP + 5-Phosphoribosylamine + Glycine <=> ADP + Orthophosphate + 5'-Phosphoribosylglycinamide (R04144, EC 6.3.4.13). Catalysed by phosphoribosylamine---glycine ligase: MmarC6_0518.
3. 5'-Phosphoribosylglycinamide <=> 5'-Phosphoribosyl-N-formylglycinamide. Formate + ATP + 5'-Phosphoribosylglycinamide <=> ADP + Orthophosphate + 5'-Phosphoribosyl-N-formylglycinamide (R06974, EC 6.3.1.21). Catalysed by phosphoribosylglycinamide formyltransferase 2: MmarC6_0829.
4. 5'-Phosphoribosyl-N-formylglycinamide <=> 2-(Formamido)-N1-(5'-phosphoribosyl)acetamidine. ATP + 5'-Phosphoribosyl-N-formylglycinamide + L-Glutamine + H2O <=> ADP + Orthophosphate + 2-(Formamido)-N1-(5'-phosphoribosyl)acetamidine + L-Glutamate (R04463, EC 6.3.5.3). Catalysed by phosphoribosylformylglycinamidine synthase subunit PurQ / glutaminase: MmarC6_0773; phosphoribosylformylglycinamidine synthase subunit PurSL: MmarC6_0772.
5. 2-(Formamido)-N1-(5'-phosphoribosyl)acetamidine <=> Aminoimidazole ribotide. ATP + 2-(Formamido)-N1-(5'-phosphoribosyl)acetamidine <=> ADP + Orthophosphate + Aminoimidazole ribotide (R04208, EC 6.3.3.1). Catalysed by phosphoribosylformylglycinamidine cyclo-ligase: MmarC6_1419.
6. Aminoimidazole ribotide <=> 5-Carboxyamino-1-(5-phospho-D-ribosyl)imidazole. Reaction R07404. No gene is listed for this step.
7. 5-Carboxyamino-1-(5-phospho-D-ribosyl)imidazole <=> 1-(5-Phospho-D-ribosyl)-5-amino-4-imidazolecarboxylate (R07405, EC 5.4.99.18). Catalysed by 5-(carboxyamino)imidazole ribonucleotide mutase: MmarC6_0671.
8. 1-(5-Phospho-D-ribosyl)-5-amino-4-imidazolecarboxylate <=> 1-(5'-Phosphoribosyl)-5-amino-4-(N-succinocarboxamide)-imidazole. ATP + 1-(5-Phospho-D-ribosyl)-5-amino-4-imidazolecarboxylate + L-Aspartate <=> ADP + Orthophosphate + 1-(5'-Phosphoribosyl)-5-amino-4-(N-succinocarboxamide)-imidazole (R04591, EC 6.3.2.6). Catalysed by phosphoribosylaminoimidazole-succinocarboxamide synthase: MmarC6_0352.
9. 1-(5'-Phosphoribosyl)-5-amino-4-(N-succinocarboxamide)-imidazole <=> 1-(5'-Phosphoribosyl)-5-amino-4-imidazolecarboxamide. 1-(5'-Phosphoribosyl)-5-amino-4-(N-succinocarboxamide)-imidazole <=> Fumarate + 1-(5'-Phosphoribosyl)-5-amino-4-imidazolecarboxamide (R04559, EC 4.3.2.2). Catalysed by adenylosuccinate lyase: MmarC6_1684.
10. 1-(5'-Phosphoribosyl)-5-amino-4-imidazolecarboxamide <=> 1-(5'-Phosphoribosyl)-5-formamido-4-imidazolecarboxamide. Formate + ATP + 1-(5'-Phosphoribosyl)-5-amino-4-imidazolecarboxamide <=> ADP + Orthophosphate + 1-(5'-Phosphoribosyl)-5-formamido-4-imidazolecarboxamide (R06975, EC 6.3.4.23). Catalysed by 5-formaminoimidazole-4-carboxamide-1-(beta)-D-ribofuranosyl 5'-monophosphate synthetase: MmarC6_1300.
11. 1-(5'-Phosphoribosyl)-5-formamido-4-imidazolecarboxamide <=> IMP. IMP + H2O <=> 1-(5'-Phosphoribosyl)-5-formamido-4-imidazolecarboxamide (R01127, EC 3.5.4.10). Catalysed by IMP cyclohydrolase: MmarC6_1363.

Histidine biosynthesis, PRPP => histidine (module M00026, partly present)
1. 5-Phospho-alpha-D-ribose 1-diphosphate <=> 1-(5-Phospho-D-ribosyl)-ATP. 1-(5-Phospho-D-ribosyl)-ATP + Diphosphate <=> ATP + 5-Phospho-alpha-D-ribose 1-diphosphate (R01071, EC 2.4.2.17). Catalysed by ATP phosphoribosyltransferase: MmarC6_1708.
2. 1-(5-Phospho-D-ribosyl)-ATP <=> Phosphoribosyl-AMP. 1-(5-Phospho-D-ribosyl)-ATP + H2O <=> Phosphoribosyl-AMP + Diphosphate (R04035, EC 3.6.1.31). Catalysed by phosphoribosyl-ATP pyrophosphohydrolase: MmarC6_0898.
3. Phosphoribosyl-AMP <=> 5-(5-Phospho-D-ribosylaminoformimino)-1-(5-phosphoribosyl)-imidazole-4-carboxamide. Phosphoribosyl-AMP + H2O <=> 5-(5-Phospho-D-ribosylaminoformimino)-1-(5-phosphoribosyl)-imidazole-4-carboxamide (R04037, EC 3.5.4.19). Catalysed by phosphoribosyl-AMP cyclohydrolase: MmarC6_0673.
4. 5-(5-Phospho-D-ribosylaminoformimino)-1-(5-phosphoribosyl)-imidazole-4-carboxamide <=> N-(5'-Phospho-D-1'-ribulosylformimino)-5-amino-1-(5''-phospho-D-ribosyl)-4-imidazolecarboxamide (R04640, EC 5.3.1.16). Catalysed by phosphoribosylformimino-5-aminoimidazole carboxamide ribotide isomerase: MmarC6_0493, MmarC6_0981.
5. N-(5'-Phospho-D-1'-ribulosylformimino)-5-amino-1-(5''-phospho-D-ribosyl)-4-imidazolecarboxamide <=> D-erythro-1-(Imidazol-4-yl)glycerol 3-phosphate. N-(5'-Phospho-D-1'-ribulosylformimino)-5-amino-1-(5''-phospho-D-ribosyl)-4-imidazolecarboxamide + L-Glutamine <=> D-erythro-1-(Imidazol-4-yl)glycerol 3-phosphate + 1-(5'-Phosphoribosyl)-5-amino-4-imidazolecarboxamide + L-Glutamate (R04558, EC 4.3.2.10). Catalysed by imidazole glycerol-phosphate synthase subunit HisF: MmarC6_0949; imidazole glycerol-phosphate synthase subunit HisH: MmarC6_0697.
6. D-erythro-1-(Imidazol-4-yl)glycerol 3-phosphate <=> 3-(Imidazol-4-yl)-2-oxopropyl phosphate. D-erythro-1-(Imidazol-4-yl)glycerol 3-phosphate <=> 3-(Imidazol-4-yl)-2-oxopropyl phosphate + H2O (R03457, EC 4.2.1.19). Catalysed by imidazoleglycerol-phosphate dehydratase: MmarC6_0344.
7. 3-(Imidazol-4-yl)-2-oxopropyl phosphate <=> L-Histidinol phosphate. L-Histidinol phosphate + 2-Oxoglutarate <=> 3-(Imidazol-4-yl)-2-oxopropyl phosphate + L-Glutamate (R03243, EC 2.6.1.9). Catalysed by histidinol-phosphate aminotransferase: MmarC6_1456.
8. L-Histidinol phosphate <=> L-Histidinol. Reaction R03013. No gene is listed for this step.
9. L-Histidinol <=> L-Histidinal. L-Histidinol + NAD+ <=> L-Histidinal + NADH + H+ (R03012, EC 1.1.1.23). Catalysed by histidinol dehydrogenase: MmarC6_1687.
10. L-Histidinal <=> L-Histidine. L-Histidinal + H2O + NAD+ <=> L-Histidine + NADH + H+ (R01163, EC 1.1.1.23). Catalysed by histidinol dehydrogenase: MmarC6_1687.

Lysine biosynthesis, succinyl-DAP pathway, aspartate => lysine (module M00016, partly present)
1. L-Aspartate <=> 4-Phospho-L-aspartate. Reaction R00480 (MmarC6_1642), as in step 1 of module M00527.
2. 4-Phospho-L-aspartate <=> L-Aspartate 4-semialdehyde. Reaction R02291 (MmarC6_1282), as in step 2 of module M00527.
3. L-Aspartate 4-semialdehyde <=> (2S,4S)-4-Hydroxy-2,3,4,5-tetrahydrodipicolinate. Reaction R10147 (MmarC6_0317), as in step 3 of module M00527.
4. (2S,4S)-4-Hydroxy-2,3,4,5-tetrahydrodipicolinate <=> 2,3,4,5-Tetrahydrodipicolinate. Reaction R04198 (MmarC6_1732), as in step 4 of module M00527. Alternatively: Reaction R04199 (MmarC6_1732), as in step 4 of module M00527.
5. 2,3,4,5-Tetrahydrodipicolinate <=> N-Succinyl-2-L-amino-6-oxoheptanedioate. Reaction R04365. No gene is listed for this step.
6. N-Succinyl-2-L-amino-6-oxoheptanedioate <=> N-Succinyl-LL-2,6-diaminoheptanedioate. N-Succinyl-LL-2,6-diaminoheptanedioate + 2-Oxoglutarate <=> N-Succinyl-2-L-amino-6-oxoheptanedioate + L-Glutamate (R04475, EC 2.6.1.17). Catalysed by acetylornithine/N-succinyldiaminopimelate aminotransferase: MmarC6_1566.
7. N-Succinyl-LL-2,6-diaminoheptanedioate <=> LL-2,6-Diaminoheptanedioate. N-Succinyl-LL-2,6-diaminoheptanedioate + H2O <=> Succinate + LL-2,6-Diaminoheptanedioate (R02734, EC 3.5.1.18). Catalysed by succinyl-diaminopimelate desuccinylase: MmarC6_1275.
8. LL-2,6-Diaminoheptanedioate <=> meso-2,6-Diaminoheptanedioate. Reaction R02735 (MmarC6_1738), as in step 6 of module M00527.
9. meso-2,6-Diaminoheptanedioate <=> L-Lysine. Reaction R00451 (MmarC6_1473), as in step 7 of module M00527.

Cobalamin biosynthesis, aerobic, uroporphyrinogen III => precorrin 2 => cobyrinate a,c-diamide (module M00925, partly present)
1. Uroporphyrinogen III <=> Precorrin 2. Reaction R03194 (MmarC6_1689), as in step 1 of module M00924.
2. Precorrin 2 <=> Precorrin 3A. S-Adenosyl-L-methionine + Precorrin 2 <=> S-Adenosyl-L-homocysteine + Precorrin 3A + H+ (R03948, EC 2.1.1.130). Catalysed by precorrin-2/cobalt-factor-2 C20-methyltransferase: MmarC6_0632.
3. Precorrin 3A <=> Precorrin 3B. Reaction R05217. No gene is listed for this step.
